Sulfur metabolism in Homo sapiens
Subsystem of ecModel (SysBioChalmers/EnzymeConstrained_humanModels), a genome-scale metabolic model of Homo sapiens. It holds 11 reactions and 6 genes.

reaction | equation | compartment | EC | gene rule | PMID
(No1) | 3-sulfinoalanine [cytosol] + AKG [cytosol] + H+ [cytosol] + 8.6266e-07 prot_P17174 [extracellular] => 3-sulfinylpyruvic acid [cytosol] + glutamate [cytosol] | several | - | GOT1 | -
(No1) | SAM [cytosol] + THF [cytosol] + 5.008e-05 prot_P50135 [extracellular] => 5-methyl-THF [cytosol] + SAH [cytosol] | several | - | HNMT | -
(arm) | H2O + PAP => pmet_HMR_4084 | cytosol | - | BPNT2 or BPNT1 | -
(No1) | pmet_HMR_4084 [cytosol] + 1.712e-05 prot_Q9NX62 [extracellular] => AMP [cytosol] + Pi [cytosol] | several | - | BPNT2 | -
(No2) | pmet_HMR_4084 [cytosol] + 2.5253e-05 prot_O95861 [extracellular] => AMP [cytosol] + Pi [cytosol] | several | - | BPNT1 | -
(arm) | H2O + PAPS => pmet_HMR_4187 | cytosol | - | BPNT2 or BPNT1 | -
(No1) | 1.712e-05 prot_Q9NX62 [extracellular] + pmet_HMR_4187 [cytosol] => adenylyl sulfate [cytosol] + Pi [cytosol] | several | - | BPNT2 | -
(No2) | 2.5253e-05 prot_O95861 [extracellular] + pmet_HMR_4187 [cytosol] => adenylyl sulfate [cytosol] + Pi [cytosol] | several | - | BPNT1 | -
(arm) | dimethylglycine + H+ + SAH => pmet_HMR_4701 | cytosol | - | SARDH or DMGDH | -
(No1) | 0.0042735 prot_Q9UL12 [extracellular] + pmet_HMR_4701 [cytosol] => SAM [cytosol] + sarcosine [cytosol] | several | - | SARDH | -
(No2) | 0.00092593 prot_Q9UI17 [extracellular] + pmet_HMR_4701 [cytosol] => SAM [cytosol] + sarcosine [cytosol] | several | - | DMGDH | -